One subsystem of AGORA2 Bacillus nov ERR2221302, a genome-scale metabolic model of Bacillus nov ERR2221302, version 2.01: 21 reactions and 17 genes.

1. 4-amino-4-deoxychorismate synthase, EC 2.6.1.85
   chorismate + L-glutamine => 4-amino-4-deoxychorismate + L-glutamate  (cytosol)
   Genes: ERR2221302.contigs.RAST.CDS.1789 or ERR2221302.contigs.RAST.CDS.4758 or ERR2221302.contigs.RAST.CDS.1788

2. 4-aminobenzoate synthase, EC 4.1.3.38
   4-amino-4-deoxychorismate => 4-Aminobenzoate + proton + Pyruvate  (cytosol)
   Genes: ERR2221302.contigs.RAST.CDS.1790

3. dihydropteroate synthase, EC 2.5.1.15
   2-Amino-4-hydroxy-6-hydroxymethyl-7,8-dihydropteridine + 4-Aminobenzoate => Dihydropteroate + Water  (cytosol)
   Genes: ERR2221302.contigs.RAST.CDS.1791

4. dihydrofolate synthase, EC 6.3.2.12
   ATP + Dihydropteroate + L-glutamate => ADP + 7,8-Dihydrofolate + proton + hydrogenphosphate  (cytosol)
   Genes: ERR2221302.contigs.RAST.CDS.3706 and ERR2221302.contigs.RAST.CDS.3706

5. dihydrofolate reductase, EC 1.5.1.3
   7,8-Dihydrofolate + Nicotinamide adenine dinucleotide phosphate <=> Folate + Nicotinamide adenine dinucleotide phosphate - reduced  (cytosol)
   Genes: ERR2221302.contigs.RAST.CDS.2166 or ERR2221302.contigs.RAST.CDS.2710

6. Dihydrofolate Reductase, EC 1.5.1.3
   7,8-Dihydrofolate + proton + Nicotinamide adenine dinucleotide phosphate - reduced <=> Nicotinamide adenine dinucleotide phosphate + 5,6,7,8-Tetrahydrofolate  (cytosol)
   Genes: ERR2221302.contigs.RAST.CDS.2710 or ERR2221302.contigs.RAST.CDS.2166

7. TetrahydrofolateL-glutamate gamma-ligase (ADP-forming), EC 6.3.2.17
   ATP + L-glutamate + 5,6,7,8-Tetrahydrofolate => ADP + proton + hydrogenphosphate + Tetrahydrofolyl-[Glu](2)  (cytosol)
   Genes: ERR2221302.contigs.RAST.CDS.3706 and ERR2221302.contigs.RAST.CDS.3706

8. Formate-Tetrahydrofolate Ligase, EC 6.3.2.17
   ATP + Formate + 5,6,7,8-Tetrahydrofolate => 10-Formyltetrahydrofolate + ADP + hydrogenphosphate  (cytosol)
   Genes: ERR2221302.contigs.RAST.CDS.3377

9. Folylpolyglutamate Synthetase (10Fthf), EC 6.3.2.17
   10-Formyltetrahydrofolate + ATP + 4 L-glutamate => 10-formyltetrahydrofolate-[Glu](5) + ADP + 3 Water + proton + hydrogenphosphate  (cytosol)
   Genes: ERR2221302.contigs.RAST.CDS.3706 and ERR2221302.contigs.RAST.CDS.3706

10. Methenyltetrahydrofolate Cyclohydrolase, EC 3.5.4.9
   Water + 5,10-Methenyltetrahydrofolate <=> 10-Formyltetrahydrofolate + proton  (cytosol)
   Genes: ERR2221302.contigs.RAST.CDS.3377 or (ERR2221302.contigs.RAST.CDS.6155 and ERR2221302.contigs.RAST.CDS.6155)

11. dihydropteroate synthase, EC 2.5.1.15
   2-Amino-4-hydroxy-6-hydroxymethyl-7,8-dihydropteridine diphosphate + 4-Aminobenzoate => Dihydropteroate + Diphosphate  (cytosol)
   Genes: ERR2221302.contigs.RAST.CDS.1791

12. alkaline phosphatase (Dihydroneopterin), EC 3.1.3.1
   7,8-dihydroneopterin 3-triphosphate(4-) + 3 Water => Dihydroneopterin + 2 proton + 3 hydrogenphosphate  (cytosol)
   Genes: ERR2221302.contigs.RAST.CDS.5987 or ERR2221302.contigs.RAST.CDS.215

13. dihydroneopterin aldolase, EC 4.1.2.25
   Dihydroneopterin => 2-Amino-4-hydroxy-6-hydroxymethyl-7,8-dihydropteridine + glycolaldehyde  (cytosol)
   Genes: ERR2221302.contigs.RAST.CDS.1792

14. 2-amino-4-hydroxy-6-hydroxymethyldihydropteridine diphosphokinase, EC 2.7.6.3
   2-Amino-4-hydroxy-6-hydroxymethyl-7,8-dihydropteridine + ATP => 2-Amino-4-hydroxy-6-hydroxymethyl-7,8-dihydropteridine diphosphate + AMP + proton  (cytosol)
   Genes: ERR2221302.contigs.RAST.CDS.1793

15. 5-Formethyltetrahydrofolate Cyclo-Ligase, EC 6.3.3.2
   5-formyltetrahydrofolate(2-) + ATP => ADP + 5,10-Methenyltetrahydrofolate + hydrogenphosphate  (cytosol)
   Genes: ERR2221302.contigs.RAST.CDS.6069

16. Methylenetetrahydrofolate Dehydrogenase (NADP), EC 1.5.1.5
   5,10-Methylenetetrahydrofolate + Nicotinamide adenine dinucleotide phosphate <=> 5,10-Methenyltetrahydrofolate + Nicotinamide adenine dinucleotide phosphate - reduced  (cytosol)
   Genes: ERR2221302.contigs.RAST.CDS.6155 and ERR2221302.contigs.RAST.CDS.6155

17. methylenetetrahydrofolate reductase NADPH2, EC 1.5.1.20
   5-Methyltetrahydrofolate + Nicotinamide adenine dinucleotide phosphate <=> 2 proton + 5,10-Methylenetetrahydrofolate + Nicotinamide adenine dinucleotide phosphate - reduced  (cytosol)
   Genes: ERR2221302.contigs.RAST.CDS.6079

18. GTP 7, 8-8, 9-Dihydrolase, EC 3.5.4.16
   GTP + Water => Formamidopyrimidine nucleoside triphosphate  (cytosol)
   Genes: ERR2221302.contigs.RAST.CDS.4891

19. Formamidopyrimidine Nucleoside Triphosphate 7, 8-8, 9-Dihydrolase, EC 3.5.4.16
   Formamidopyrimidine nucleoside triphosphate + Water => 2,5-Diaminopyrimidine nucleoside triphosphate + Formate + proton  (cytosol)
   Genes: ERR2221302.contigs.RAST.CDS.4891

20. GTP 7, 8-8, 9-Dihydrolase, EC 3.5.4.16
   2,5-Diaminopyrimidine nucleoside triphosphate => 2,5-Diamino-6-(5-triphosphoryl-3,4-trihydroxy-2-oxopentyl)- amino-4-oxopyrimidine  (cytosol)
   Genes: ERR2221302.contigs.RAST.CDS.4891

21. 2-Amino-4-Hydroxy-6- (Erythro-1, 2, 3-Trihydroxypropyl) Dihydropteridine Triphosphate 7, 8-8, 9-Dihydrolase, EC 3.5.4.16
   7,8-dihydroneopterin 3-triphosphate(4-) + Water => 2,5-Diamino-6-(5-triphosphoryl-3,4-trihydroxy-2-oxopentyl)- amino-4-oxopyrimidine  (cytosol)
   Genes: ERR2221302.contigs.RAST.CDS.4891

Genes: ERR2221302.contigs.RAST.CDS.1790, ERR2221302.contigs.RAST.CDS.1789, ERR2221302.contigs.RAST.CDS.4758, ERR2221302.contigs.RAST.CDS.1788, ERR2221302.contigs.RAST.CDS.5987, ERR2221302.contigs.RAST.CDS.215, ERR2221302.contigs.RAST.CDS.2166, ERR2221302.contigs.RAST.CDS.2710, ERR2221302.contigs.RAST.CDS.3706, ERR2221302.contigs.RAST.CDS.1792, ERR2221302.contigs.RAST.CDS.1791, ERR2221302.contigs.RAST.CDS.6069, ERR2221302.contigs.RAST.CDS.3377, ERR2221302.contigs.RAST.CDS.1793, ERR2221302.contigs.RAST.CDS.6079, ERR2221302.contigs.RAST.CDS.6155, ERR2221302.contigs.RAST.CDS.4891

Subsystem: Folate metabolism